Microbial metabolism in diverse environments - Acinetobacter baumannii MDR-TJ (part 1 of 2)
KEGG pathway abr01120
Organism: Acinetobacter baumannii MDR-TJ (Prokaryotes > Bacteria > other Gammaproteobacteria > Acinetobacter)
Projected from a reference pathway through KEGG orthologs, so not all of it need apply to this organism.
Class: Pathway map

[Benzoate degradation, benzoate => catechol / methylbenzoate => methylcatechol (module M00551, complete in this genome)]
1. Benzoate <=> (1R,6S)-1,6-Dihydroxycyclohexa-2,4-diene-1-carboxylate. Benzoate + NADH + H+ + Oxygen <=> (1R,6S)-1,6-Dihydroxycyclohexa-2,4-diene-1-carboxylate + NAD+ (R05621, EC 1.14.12.10). Catalysed by benzoate/toluate 1,2-dioxygenase subunit alpha: ABTJ_02514; benzoate/toluate 1,2-dioxygenase subunit beta: ABTJ_02515; benzoate/toluate 1,2-dioxygenase reductase component: ABTJ_02516.
2. (1R,6S)-1,6-Dihydroxycyclohexa-2,4-diene-1-carboxylate <=> Catechol. (1R,6S)-1,6-Dihydroxycyclohexa-2,4-diene-1-carboxylate + NAD+ <=> Catechol + NADH + CO2 + H+ (R00813, EC 1.3.1.25). Catalysed by dihydroxycyclohexadiene carboxylate dehydrogenase: ABTJ_02517.
3. New starting compound: Toluate <=> cis-1,2-Dihydroxy-4-methylcyclohexa-3,5-diene-1-carboxylate. Toluate + Oxygen + NADH + H+ <=> cis-1,2-Dihydroxy-4-methylcyclohexa-3,5-diene-1-carboxylate + NAD+ (R05290, EC 1.14.12.-). Catalysed by benzoate/toluate 1,2-dioxygenase subunit alpha: ABTJ_02514; benzoate/toluate 1,2-dioxygenase subunit beta: ABTJ_02515; benzoate/toluate 1,2-dioxygenase reductase component: ABTJ_02516.
4. cis-1,2-Dihydroxy-4-methylcyclohexa-3,5-diene-1-carboxylate <=> 4-Methylcatechol. cis-1,2-Dihydroxy-4-methylcyclohexa-3,5-diene-1-carboxylate + NAD+ <=> 4-Methylcatechol + CO2 + NADH + H+ (R05292, EC 1.3.1.67). Catalysed by dihydroxycyclohexadiene carboxylate dehydrogenase: ABTJ_02517.
5. New starting compound: o-Toluate <=> 1,2-Dihydroxy-6-methylcyclohexa-3,5-dienecarboxylate. o-Toluate + Oxygen + NADH + H+ <=> 1,2-Dihydroxy-6-methylcyclohexa-3,5-dienecarboxylate + NAD+ (R05428, EC 1.14.12.-). Catalysed by benzoate/toluate 1,2-dioxygenase subunit alpha: ABTJ_02514; benzoate/toluate 1,2-dioxygenase subunit beta: ABTJ_02515; benzoate/toluate 1,2-dioxygenase reductase component: ABTJ_02516.
6. 1,2-Dihydroxy-6-methylcyclohexa-3,5-dienecarboxylate <=> 2,3-Dihydroxytoluene. 1,2-Dihydroxy-6-methylcyclohexa-3,5-dienecarboxylate + NAD+ <=> 2,3-Dihydroxytoluene + NADH + CO2 + H+ (R05314, EC 1.3.1.68). Catalysed by dihydroxycyclohexadiene carboxylate dehydrogenase: ABTJ_02517.
7. New starting compound: m-Methylbenzoate <=> 1,6-Dihydroxy-5-methylcyclohexa-2,4-dienecarboxylate. m-Methylbenzoate + NADH + Oxygen + H+ <=> 1,6-Dihydroxy-5-methylcyclohexa-2,4-dienecarboxylate + NAD+ (R05665, EC 1.14.12.-). Catalysed by benzoate/toluate 1,2-dioxygenase subunit alpha: ABTJ_02514; benzoate/toluate 1,2-dioxygenase subunit beta: ABTJ_02515; benzoate/toluate 1,2-dioxygenase reductase component: ABTJ_02516.
8. 1,6-Dihydroxy-5-methylcyclohexa-2,4-dienecarboxylate <=> 2,3-Dihydroxytoluene. 1,6-Dihydroxy-5-methylcyclohexa-2,4-dienecarboxylate + NAD+ <=> 2,3-Dihydroxytoluene + CO2 + NADH + H+ (R05309, EC 1.3.1.-). Catalysed by dihydroxycyclohexadiene carboxylate dehydrogenase: ABTJ_02517.

[Methylcitrate cycle (module M00982, complete in this genome)]
1. Oxaloacetate + Propanoyl-CoA <=> 2-Methylcitrate. 2-Methylcitrate + CoA <=> Propanoyl-CoA + Oxaloacetate + H2O (R00931, EC 2.3.3.5). Catalysed by 2-methylcitrate synthase: ABTJ_03735.
2. 2-Methylcitrate <=> 2-Methyl-trans-aconitate. 2-Methylcitrate <=> 2-Methyl-trans-aconitate + H2O (R11263, EC 4.2.1.117). Catalysed by 2-methylcitrate dehydratase (2-methyl-trans-aconitate forming): ABTJ_03734.
3. 2-Methyl-trans-aconitate <=> (Z)-But-2-ene-1,2,3-tricarboxylate (R11264, EC 5.3.3.-). Catalysed by 2-methylaconitate isomerase: ABTJ_00701.
4. (Z)-But-2-ene-1,2,3-tricarboxylate <=> (2S,3R)-3-Hydroxybutane-1,2,3-tricarboxylate. (2S,3R)-3-Hydroxybutane-1,2,3-tricarboxylate <=> (Z)-But-2-ene-1,2,3-tricarboxylate + H2O (R04425, EC 4.2.1.99). Catalysed by aconitate hydratase 2 / 2-methylisocitrate dehydratase: ABTJ_01414; aconitate hydratase A / 2-methylisocitrate dehydratase: ABTJ_03223.
5. (2S,3R)-3-Hydroxybutane-1,2,3-tricarboxylate <=> Succinate. (2S,3R)-3-Hydroxybutane-1,2,3-tricarboxylate <=> Pyruvate + Succinate (R00409, EC 4.1.3.30). Catalysed by isocitrate/methylisocitrate lyase: ABTJ_02803; methylisocitrate lyase: ABTJ_03736.
6. Succinate <=> Fumarate. Quinone + Succinate <=> Hydroquinone + Fumarate (R02164, EC 1.3.5.1). Catalysed by succinate dehydrogenase flavoprotein subunit: ABTJ_00754; succinate dehydrogenase iron-sulfur subunit: ABTJ_00755; succinate dehydrogenase cytochrome b subunit: ABTJ_00752; succinate dehydrogenase membrane anchor subunit: ABTJ_00753.
7. Fumarate <=> (S)-Malate. (S)-Malate <=> Fumarate + H2O (R01082, EC 4.2.1.2). Catalysed by fumarate hydratase, class I: ABTJ_03293; fumarate hydratase, class II: ABTJ_01598.
8. (S)-Malate <=> Oxaloacetate. (S)-Malate + NAD+ <=> Oxaloacetate + NADH + H+ (R00342, EC 1.1.1.37). Catalysed by malate dehydrogenase: ABTJ_00472. Alternatively: (S)-Malate + Quinone <=> Oxaloacetate + Hydroquinone (R00361, EC 1.1.5.4). Catalysed by malate dehydrogenase (quinone): ABTJ_02885.

[Pentose phosphate pathway, non-oxidative phase, fructose-6P => ribose-5P (module M00007, complete in this genome)]
1. D-Fructose 6-phosphate + D-Glyceraldehyde 3-phosphate <=> D-Erythrose 4-phosphate + D-Xylulose 5-phosphate (R01067, EC 2.2.1.1). Catalysed by transketolase: ABTJ_02142, ABTJ_02840, ABTJ_02841.
2. D-Erythrose 4-phosphate + D-Fructose 6-phosphate <=> Sedoheptulose 7-phosphate + D-Glyceraldehyde 3-phosphate. Sedoheptulose 7-phosphate + D-Glyceraldehyde 3-phosphate <=> D-Erythrose 4-phosphate + D-Fructose 6-phosphate (R08575, EC 2.2.1.2). Catalysed by transaldolase: ABTJ_01484.
3. Sedoheptulose 7-phosphate + D-Glyceraldehyde 3-phosphate <=> D-Ribose 5-phosphate + D-Xylulose 5-phosphate (R01641, EC 2.2.1.1). Catalysed by transketolase: ABTJ_02142, ABTJ_02840, ABTJ_02841.
4. D-Xylulose 5-phosphate <=> D-Ribulose 5-phosphate. D-Ribulose 5-phosphate <=> D-Xylulose 5-phosphate (R01529, EC 5.1.3.1). Catalysed by ribulose-phosphate 3-epimerase: ABTJ_03128, ABTJ_03698.
5. D-Ribulose 5-phosphate <=> D-Ribose 5-phosphate. D-Ribose 5-phosphate <=> D-Ribulose 5-phosphate (R01056, EC 5.3.1.6). Catalysed by ribose 5-phosphate isomerase A: ABTJ_01683.

[Catechol ortho-cleavage, catechol => 3-oxoadipate (module M00568, complete in this genome)]
1. Catechol <=> cis,cis-Muconate. Catechol + Oxygen <=> cis,cis-Muconate (R00817, EC 1.13.11.1). Catalysed by catechol 1,2-dioxygenase: ABTJ_01750.
2. cis,cis-Muconate <=> (S)-5-Oxo-2,5-dihydrofuran-2-acetate (R06989, EC 5.5.1.1). Catalysed by muconate cycloisomerase: ABTJ_01752.
3. (S)-5-Oxo-2,5-dihydrofuran-2-acetate <=> 2-Oxo-2,3-dihydrofuran-5-acetate (R06990, EC 5.3.3.4). Catalysed by muconolactone D-isomerase: ABTJ_01751.
4. 2-Oxo-2,3-dihydrofuran-5-acetate <=> 3-Oxoadipate. 2-Oxo-2,3-dihydrofuran-5-acetate + H2O <=> 3-Oxoadipate (R02991, EC 3.1.1.24). Catalysed by 3-oxoadipate enol-lactonase: ABTJ_01710, ABTJ_01746.

[Anthranilate degradation, anthranilate => catechol (module M00637, complete in this genome)]
1. Anthranilate <=> Catechol. Anthranilate + Oxygen + NADH + H+ <=> Catechol + Ammonia + CO2 + NAD+ (R00823, EC 1.14.12.1). Catalysed by anthranilate 1,2-dioxygenase (deaminating, decarboxylating) large subunit: ABTJ_01921; anthranilate 1,2-dioxygenase (deaminating, decarboxylating) small subunit: ABTJ_01922; anthranilate 1,2-dioxygenase reductase component: ABTJ_01923. Alternatively: Anthranilate + Oxygen + NADPH + H+ <=> Catechol + Ammonia + CO2 + NADP+ (R00825, EC 1.14.12.1). Catalysed by anthranilate 1,2-dioxygenase (deaminating, decarboxylating) large subunit: ABTJ_01921; anthranilate 1,2-dioxygenase (deaminating, decarboxylating) small subunit: ABTJ_01922; anthranilate 1,2-dioxygenase reductase component: ABTJ_01923.

[Phosphate acetyltransferase-acetate kinase pathway, acetyl-CoA => acetate (module M00579, complete in this genome)]
1. Acetyl-CoA <=> Acetyl phosphate. Acetyl-CoA + Orthophosphate <=> CoA + Acetyl phosphate (R00230, EC 2.3.1.8). Catalysed by phosphate acetyltransferase: ABTJ_03292.
2. Acetyl phosphate <=> Acetate. ATP + Acetate <=> ADP + Acetyl phosphate (R00315, EC 2.7.2.1). Catalysed by acetate kinase: ABTJ_03291.

[Reductive pentose phosphate cycle (Calvin cycle) (module M00165, partly present)]
1. CO2 + D-Ribulose 1,5-bisphosphate <=> 3-Phospho-D-glycerate. Reaction R00024. No gene is listed for this step.
2. 3-Phospho-D-glycerate <=> 3-Phospho-D-glyceroyl phosphate. ATP + 3-Phospho-D-glycerate <=> ADP + 3-Phospho-D-glyceroyl phosphate (R01512, EC 2.7.2.3). Catalysed by phosphoglycerate kinase: ABTJ_02118.
3. 3-Phospho-D-glyceroyl phosphate <=> D-Glyceraldehyde 3-phosphate. D-Glyceraldehyde 3-phosphate + Orthophosphate + NAD+ <=> 3-Phospho-D-glyceroyl phosphate + NADH + H+ (R01061, EC 1.2.1.12). Catalysed by glyceraldehyde 3-phosphate dehydrogenase (phosphorylating): ABTJ_00936, ABTJ_02553.
4. D-Glyceraldehyde 3-phosphate <=> Glycerone phosphate (R01015, EC 5.3.1.1). Catalysed by triosephosphate isomerase (TIM): ABTJ_03444.
5. D-Glyceraldehyde 3-phosphate + Glycerone phosphate <=> D-Fructose 1,6-bisphosphate. D-Fructose 1,6-bisphosphate <=> Glycerone phosphate + D-Glyceraldehyde 3-phosphate (R01068, EC 4.1.2.13). Catalysed by fructose-bisphosphate aldolase, class II: ABTJ_02116.
6. D-Fructose 1,6-bisphosphate <=> D-Fructose 6-phosphate. D-Fructose 1,6-bisphosphate + H2O <=> D-Fructose 6-phosphate + Orthophosphate (R00762, EC 3.1.3.11). Catalysed by fructose-1,6-bisphosphatase I: ABTJ_00876.
7. D-Fructose 6-phosphate + D-Glyceraldehyde 3-phosphate <=> D-Erythrose 4-phosphate + D-Xylulose 5-phosphate. Reaction R01067 (ABTJ_02142, ABTJ_02840, ABTJ_02841), as in step 1 of module M00007.
8. D-Erythrose 4-phosphate + Glycerone phosphate <=> Sedoheptulose 1,7-bisphosphate. Sedoheptulose 1,7-bisphosphate <=> Glycerone phosphate + D-Erythrose 4-phosphate (R01829, EC 4.1.2.13). Catalysed by fructose-bisphosphate aldolase, class II: ABTJ_02116.
9. From the product of step 7: D-Erythrose 4-phosphate + D-Fructose 6-phosphate <=> Sedoheptulose 7-phosphate + D-Glyceraldehyde 3-phosphate. Reaction R08575 (ABTJ_01484), as in step 2 of module M00007.
10. From the product of step 8: Sedoheptulose 1,7-bisphosphate <=> Sedoheptulose 7-phosphate. Reaction R01845. No gene is listed for this step.
11. Sedoheptulose 7-phosphate + D-Glyceraldehyde 3-phosphate <=> D-Ribose 5-phosphate + D-Xylulose 5-phosphate. Reaction R01641 (ABTJ_02142, ABTJ_02840, ABTJ_02841), as in step 3 of module M00007.
12. D-Ribose 5-phosphate <=> D-Ribulose 5-phosphate. Reaction R01056 (ABTJ_01683), as in step 5 of module M00007.
13. From the product of step 11: D-Xylulose 5-phosphate <=> D-Ribulose 5-phosphate. Reaction R01529 (ABTJ_03128, ABTJ_03698), as in step 4 of module M00007.
14. D-Ribulose 5-phosphate <=> D-Ribulose 1,5-bisphosphate. Reaction R01523. No gene is listed for this step.

[Reductive citrate cycle (Arnon-Buchanan cycle) (module M00173, partly present)]
1. Acetyl-CoA <=> Pyruvate. Reaction R01196 or R10866. No gene is listed for this step.
2. Pyruvate <=> Phosphoenolpyruvate. ATP + Pyruvate + H2O <=> AMP + Phosphoenolpyruvate + Orthophosphate (R00199, EC 2.7.9.2). Catalysed by pyruvate, water dikinase: ABTJ_01377.
3. Phosphoenolpyruvate <=> Oxaloacetate. Orthophosphate + Oxaloacetate <=> H2O + Phosphoenolpyruvate + CO2 (R00345, EC 4.1.1.31). Catalysed by phosphoenolpyruvate carboxylase: ABTJ_00032.
4. Oxaloacetate <=> (S)-Malate. Reaction R00342 (ABTJ_00472), as in step 8 of module M00982.
5. (S)-Malate <=> Fumarate. Reaction R01082 (ABTJ_03293, ABTJ_01598), as in step 7 of module M00982.
6. Fumarate <=> Succinate. Reaction R02164 (ABTJ_00754, ABTJ_00755, ABTJ_00752, ABTJ_00753), as in step 6 of module M00982.
7. Succinate <=> Succinyl-CoA. ATP + Succinate + CoA <=> ADP + Orthophosphate + Succinyl-CoA (R00405, EC 6.2.1.5). Catalysed by succinyl-CoA synthetase alpha subunit: ABTJ_00760; succinyl-CoA synthetase beta subunit: ABTJ_00759.
8. Succinyl-CoA <=> 2-Oxoglutarate. Reaction R01197. No gene is listed for this step.
9. 2-Oxoglutarate <=> Isocitrate. Isocitrate + NADP+ <=> 2-Oxoglutarate + CO2 + NADPH + H+ (R00267, EC 1.1.1.42). Catalysed by isocitrate dehydrogenase: ABTJ_01028, ABTJ_01030.
10. Isocitrate <=> cis-Aconitate. Isocitrate <=> cis-Aconitate + H2O (R01900, EC 4.2.1.3). Catalysed by aconitate hydratase: ABTJ_03223; aconitate hydratase 2 / 2-methylisocitrate dehydratase: ABTJ_01414.
11. cis-Aconitate <=> Citrate. Citrate <=> cis-Aconitate + H2O (R01325, EC 4.2.1.3). Catalysed by aconitate hydratase: ABTJ_03223; aconitate hydratase 2 / 2-methylisocitrate dehydratase: ABTJ_01414.
12. Citrate <=> (3S)-Citryl-CoA. Reaction R01322. No gene is listed for this step.
13. (3S)-Citryl-CoA <=> Oxaloacetate + Acetyl-CoA. Reaction R00354. No gene is listed for this step.

[Phenylacetate degradation, phenylaxetate => acetyl-CoA/succinyl-CoA (module M00878, partly present)]
1. Phenylacetic acid <=> Phenylacetyl-CoA. ATP + Phenylacetic acid + CoA <=> AMP + Diphosphate + Phenylacetyl-CoA (R02539, EC 6.2.1.30). Catalysed by phenylacetate-CoA ligase: ABTJ_02362.
2. Phenylacetyl-CoA <=> 2-(1,2-Epoxy-1,2-dihydrophenyl)acetyl-CoA. Phenylacetyl-CoA + Oxygen + NADPH + H+ <=> 2-(1,2-Epoxy-1,2-dihydrophenyl)acetyl-CoA + H2O + NADP+ (R09838, EC 1.14.13.149). Catalysed by ring-1,2-phenylacetyl-CoA epoxidase subunit PaaA: ABTJ_02371; ring-1,2-phenylacetyl-CoA epoxidase subunit PaaB: ABTJ_02370; ring-1,2-phenylacetyl-CoA epoxidase subunit PaaC: ABTJ_02369; ring-1,2-phenylacetyl-CoA epoxidase subunit PaaD: ABTJ_02368; ring-1,2-phenylacetyl-CoA epoxidase subunit PaaE: ABTJ_02367.
3. 2-(1,2-Epoxy-1,2-dihydrophenyl)acetyl-CoA <=> 2-Oxepin-2(3H)-ylideneacetyl-CoA (R09837, EC 5.3.3.18). Catalysed by 2-(1,2-epoxy-1,2-dihydrophenyl)acetyl-CoA isomerase: ABTJ_02365.
4. 2-Oxepin-2(3H)-ylideneacetyl-CoA <=> 3-Oxo-5,6-dehydrosuberyl-CoA semialdehyde. 2-Oxepin-2(3H)-ylideneacetyl-CoA + H2O <=> 3-Oxo-5,6-dehydrosuberyl-CoA semialdehyde (R09836, EC 3.3.2.12). Catalysed by oxepin-CoA hydrolase / 3-oxo-5,6-dehydrosuberyl-CoA semialdehyde dehydrogenase: ABTJ_02372.
5. 3-Oxo-5,6-dehydrosuberyl-CoA semialdehyde <=> 3-Oxo-5,6-dehydrosuberyl-CoA. 3-Oxo-5,6-dehydrosuberyl-CoA semialdehyde + NADP+ + H2O <=> 3-Oxo-5,6-dehydrosuberyl-CoA + NADPH + H+ (R09820, EC 1.2.1.91). Catalysed by oxepin-CoA hydrolase / 3-oxo-5,6-dehydrosuberyl-CoA semialdehyde dehydrogenase: ABTJ_02372.
6. 3-Oxo-5,6-dehydrosuberyl-CoA <=> 5-Carboxy-2-pentenoyl-CoA. 3-Oxo-5,6-dehydrosuberyl-CoA + CoA <=> 5-Carboxy-2-pentenoyl-CoA + Acetyl-CoA (R09839, EC 2.3.1.223). Catalysed by 2-(1,2-epoxy-1,2-dihydrophenyl)acetyl-CoA isomerase: ABTJ_02365.
7. 5-Carboxy-2-pentenoyl-CoA <=> (3S)-3-Hydroxyadipyl-CoA. 5-Carboxy-2-pentenoyl-CoA + H2O <=> (3S)-3-Hydroxyadipyl-CoA (R06942, EC 4.2.1.17). Catalysed by enoyl-CoA hydratase: ABTJ_02317, ABTJ_02366, ABTJ_03704; 3-hydroxyacyl-CoA dehydrogenase / enoyl-CoA hydratase / 3-hydroxybutyryl-CoA epimerase: ABTJ_00604; 3-hydroxyacyl-CoA dehydrogenase / enoyl-CoA hydratase / 3-hydroxybutyryl-CoA epimerase / enoyl-CoA isomerase: ABTJ_03469.
8. (3S)-3-Hydroxyadipyl-CoA <=> 3-Oxoadipyl-CoA. (3S)-3-Hydroxyadipyl-CoA + NAD+ <=> 3-Oxoadipyl-CoA + NADH + H+ (R06941, EC 1.1.1.157, 1.1.1.35). Catalysed by 3-hydroxybutyryl-CoA dehydrogenase: ABTJ_02319, ABTJ_02364; 3-hydroxyacyl-CoA dehydrogenase / enoyl-CoA hydratase / 3-hydroxybutyryl-CoA epimerase: ABTJ_00604; 3-hydroxyacyl-CoA dehydrogenase / enoyl-CoA hydratase / 3-hydroxybutyryl-CoA epimerase / enoyl-CoA isomerase: ABTJ_03469.
9. 3-Oxoadipyl-CoA <=> Succinyl-CoA. Succinyl-CoA + Acetyl-CoA <=> CoA + 3-Oxoadipyl-CoA (R00829, EC 2.3.1.16, 2.3.1.174). Catalysed by acetyl-CoA acyltransferase: ABTJ_03470; 3-oxoadipyl-CoA thiolase: ABTJ_01708, ABTJ_01747, ABTJ_02363.

[Pentose phosphate pathway (Pentose phosphate cycle) (module M00004, partly present)]
1. beta-D-Glucose 6-phosphate <=> D-Glucono-1,5-lactone 6-phosphate. Reaction R02736 or R10907. No gene is listed for this step.
2. D-Glucono-1,5-lactone 6-phosphate <=> 6-Phospho-D-gluconate. D-Glucono-1,5-lactone 6-phosphate + H2O <=> 6-Phospho-D-gluconate (R02035, EC 3.1.1.31). Catalysed by 6-phosphogluconolactonase: ABTJ_01498.
3. 6-Phospho-D-gluconate <=> D-Ribulose 5-phosphate. Reaction R01528 or R10221. No gene is listed for this step.
4. D-Ribulose 5-phosphate <=> D-Xylulose 5-phosphate. Reaction R01529 (ABTJ_03128, ABTJ_03698), as in step 4 of module M00007.
5. From the product of step 3: D-Ribulose 5-phosphate <=> D-Ribose 5-phosphate. Reaction R01056 (ABTJ_01683), as in step 5 of module M00007.
6. D-Ribose 5-phosphate + D-Xylulose 5-phosphate <=> Sedoheptulose 7-phosphate + D-Glyceraldehyde 3-phosphate. Reaction R01641 (ABTJ_02142, ABTJ_02840, ABTJ_02841), as in step 3 of module M00007.
7. Sedoheptulose 7-phosphate + D-Glyceraldehyde 3-phosphate <=> D-Erythrose 4-phosphate + D-Fructose 6-phosphate. Reaction R08575 (ABTJ_01484), as in step 2 of module M00007.
8. D-Erythrose 4-phosphate + D-Xylulose 5-phosphate <=> D-Fructose 6-phosphate + D-Glyceraldehyde 3-phosphate. Reaction R01067 (ABTJ_02142, ABTJ_02840, ABTJ_02841), as in step 1 of module M00007.
9. D-Fructose 6-phosphate <=> alpha-D-Glucose 6-phosphate. alpha-D-Glucose 6-phosphate <=> D-Fructose 6-phosphate (R13199, EC 5.3.1.9). Catalysed by glucose-6-phosphate isomerase: ABTJ_03745.
10. alpha-D-Glucose 6-phosphate <=> beta-D-Glucose 6-phosphate (R02739, EC 5.3.1.9). Catalysed by glucose-6-phosphate isomerase: ABTJ_03745.

[Ectoine biosynthesis, aspartate => ectoine (module M00033, partly present)]
1. L-Aspartate <=> 4-Phospho-L-aspartate. ATP + L-Aspartate <=> ADP + 4-Phospho-L-aspartate (R00480, EC 2.7.2.4). Catalysed by aspartate kinase: ABTJ_02555.
2. 4-Phospho-L-aspartate <=> L-Aspartate 4-semialdehyde. L-Aspartate 4-semialdehyde + Orthophosphate + NADP+ <=> 4-Phospho-L-aspartate + NADPH + H+ (R02291, EC 1.2.1.11). Catalysed by aspartate-semialdehyde dehydrogenase: ABTJ_03347.
3. L-Aspartate 4-semialdehyde <=> L-2,4-Diaminobutanoate. L-Glutamate + L-Aspartate 4-semialdehyde <=> 2-Oxoglutarate + L-2,4-Diaminobutanoate (R06977, EC 2.6.1.76). Catalysed by diaminobutyrate-2-oxoglutarate transaminase: ABTJ_01054.
4. L-2,4-Diaminobutanoate <=> N(gamma)-Acetyldiaminobutyrate. Reaction R06978. No gene is listed for this step.
5. N(gamma)-Acetyldiaminobutyrate <=> Ectoine. Reaction R06979. No gene is listed for this step.

[Entner-Doudoroff pathway, glucose-6P => glyceraldehyde-3P + pyruvate (module M00008, partly present)]
1. beta-D-Glucose 6-phosphate <=> D-Glucono-1,5-lactone 6-phosphate. Reaction R02736. No gene is listed for this step.
2. D-Glucono-1,5-lactone 6-phosphate <=> 6-Phospho-D-gluconate. Reaction R02035 (ABTJ_01498), as in step 2 of module M00004.
3. 6-Phospho-D-gluconate <=> 2-Dehydro-3-deoxy-6-phospho-D-gluconate. 6-Phospho-D-gluconate <=> 2-Dehydro-3-deoxy-6-phospho-D-gluconate + H2O (R02036, EC 4.2.1.12). Catalysed by phosphogluconate dehydratase: ABTJ_03290.
4. 2-Dehydro-3-deoxy-6-phospho-D-gluconate <=> D-Glyceraldehyde 3-phosphate + Pyruvate (R05605, EC 4.1.2.14). Catalysed by 2-dehydro-3-deoxyphosphogluconate aldolase / (4S)-4-hydroxy-2-oxoglutarate aldolase: ABTJ_03289.

[Assimilatory sulfate reduction, sulfate => H2S (module M00176, partly present)]
1. Sulfate <=> Adenylyl sulfate. ATP + Sulfate <=> Diphosphate + Adenylyl sulfate (R00529, EC 2.7.7.4). Catalysed by sulfate adenylyltransferase subunit 1: ABTJ_02809; sulfate adenylyltransferase subunit 2: ABTJ_02810.
2. Adenylyl sulfate <=> 3'-Phosphoadenylyl sulfate. Reaction R00509. No gene is listed for this step.
3. 3'-Phosphoadenylyl sulfate <=> Sulfite. Thioredoxin + 3'-Phosphoadenylyl sulfate <=> Thioredoxin disulfide + Sulfite + Adenosine 3',5'-bisphosphate (R02021, EC 1.8.4.8). Catalysed by phosphoadenosine phosphosulfate reductase: ABTJ_00688.
4. Sulfite <=> Hydrogen sulfide. Hydrogen sulfide + 3 NADP+ + 3 H2O <=> Sulfite + 3 NADPH + 3 H+ (R00858, EC 1.8.1.2). Catalysed by sulfite reductase (NADPH) flavoprotein alpha-component: ABTJ_00663; sulfite reductase (NADPH) hemoprotein beta-component: ABTJ_00610.

[Assimilatory nitrate reduction, nitrate => ammonia (module M00531, partly present)]
1. Nitrate <=> Nitrite. Nitrite + Acceptor + H2O <=> Nitrate + Reduced acceptor (R00798, EC 1.7.99.-). Catalysed by assimilatory nitrate reductase catalytic subunit: ABTJ_01582.
2. Nitrite <=> Ammonia. Ammonia + 3 NAD+ + 2 H2O <=> Nitrite + 3 NADH + 3 H+ (R00787, EC 1.7.1.15, 1.7.1.4). Catalysed by nitrite reductase (NADH) large subunit: ABTJ_01580; nitrite reductase [NAD(P)H] large subunit: ABTJ_01581. Alternatively: Ammonia + 3 NADP+ + 2 H2O <=> Nitrite + 3 NADPH + 3 H+ (R00789, EC 1.7.1.4). Catalysed by nitrite reductase [NAD(P)H] large subunit: ABTJ_01581.

[Dimethylsulfoniopropionate (DMSP) degradation, demethylation pathway, DMSP => methanethiol (module M00990, partly present)]
1. S,S-Dimethyl-beta-propiothetin <=> 3-(Methylthio)propanoate. Reaction R10333. No gene is listed for this step.
2. 3-(Methylthio)propanoate <=> 3-(Methylthio)propanoyl-CoA. ATP + 3-(Methylthio)propanoate + CoA <=> AMP + Diphosphate + 3-(Methylthio)propanoyl-CoA (R10820, EC 6.2.1.44). Catalysed by 3-(methylthio)propionyl---CoA ligase: ABTJ_01766, ABTJ_03191.
3. 3-(Methylthio)propanoyl-CoA <=> 3-(Methylthio)acryloyl-CoA. 3-(Methylthio)propanoyl-CoA + Acceptor <=> 3-(Methylthio)acryloyl-CoA + Reduced acceptor (R11130, EC 1.3.99.41). Catalysed by 3-(methylsulfanyl)propanoyl-CoA dehydrogenase: ABTJ_00380, ABTJ_00570, ABTJ_00571.
4. 3-(Methylthio)acryloyl-CoA <=> Methanethiol + Acetaldehyde. Reaction R10936. No gene is listed for this step.

[Further reactions]
  Acetyl-CoA <=> Malonyl-CoA. ATP + Acetyl-CoA + HCO3- <=> ADP + Orthophosphate + Malonyl-CoA (R00742, EC 6.4.1.2). Catalysed by acetyl-CoA carboxylase, biotin carboxylase subunit: ABTJ_01573; acetyl-CoA carboxylase carboxyl transferase subunit alpha: ABTJ_03173; acetyl-CoA carboxylase carboxyl transferase subunit beta: ABTJ_00589; acetyl-CoA carboxylase biotin carboxyl carrier protein: ABTJ_01574; acetyl-CoA/propionyl-CoA/long-chain acyl-CoA carboxylase, biotin carboxylase, biotin carboxyl carrier protein: ABTJ_02438.
  3-Hydroxypropionyl-CoA <=> Propenoyl-CoA. 3-Hydroxypropionyl-CoA <=> Propenoyl-CoA + H2O (R03045, EC 4.2.1.17). Catalysed by enoyl-CoA hydratase: ABTJ_02317, ABTJ_02366, ABTJ_03704; 3-hydroxyacyl-CoA dehydrogenase / enoyl-CoA hydratase / 3-hydroxybutyryl-CoA epimerase: ABTJ_00604; 3-hydroxyacyl-CoA dehydrogenase / enoyl-CoA hydratase / 3-hydroxybutyryl-CoA epimerase / enoyl-CoA isomerase: ABTJ_03469.
  Propanoyl-CoA <=> (S)-Methylmalonyl-CoA. ATP + Propanoyl-CoA + HCO3- <=> ADP + Orthophosphate + (S)-Methylmalonyl-CoA (R01859, EC 6.4.1.3). Catalysed by acetyl-CoA/propionyl-CoA/long-chain acyl-CoA carboxylase, biotin carboxylase, biotin carboxyl carrier protein: ABTJ_02438.
  Crotonoyl-CoA <=> (S)-3-Hydroxybutanoyl-CoA. (S)-3-Hydroxybutanoyl-CoA <=> Crotonoyl-CoA + H2O (R03026, EC 4.2.1.17). Catalysed by enoyl-CoA hydratase: ABTJ_02317, ABTJ_02366, ABTJ_03704; 3-hydroxyacyl-CoA dehydrogenase / enoyl-CoA hydratase / 3-hydroxybutyryl-CoA epimerase: ABTJ_00604; 3-hydroxyacyl-CoA dehydrogenase / enoyl-CoA hydratase / 3-hydroxybutyryl-CoA epimerase / enoyl-CoA isomerase: ABTJ_03469.
  (S)-3-Hydroxybutanoyl-CoA <=> Acetoacetyl-CoA. (S)-3-Hydroxybutanoyl-CoA + NAD+ <=> Acetoacetyl-CoA + NADH + H+ (R01975, EC 1.1.1.35). Catalysed by 3-hydroxyacyl-CoA dehydrogenase / enoyl-CoA hydratase / 3-hydroxybutyryl-CoA epimerase: ABTJ_00604; 3-hydroxyacyl-CoA dehydrogenase / enoyl-CoA hydratase / 3-hydroxybutyryl-CoA epimerase / enoyl-CoA isomerase: ABTJ_03469.
  Acetoacetyl-CoA <=> Acetyl-CoA. 2 Acetyl-CoA <=> CoA + Acetoacetyl-CoA (R00238, EC 2.3.1.16, 2.3.1.9). Catalysed by acetyl-CoA C-acetyltransferase: ABTJ_00605, ABTJ_00614, ABTJ_01487, ABTJ_01941; acetyl-CoA acyltransferase: ABTJ_03470.
  Oxaloacetate + Acetyl-CoA <=> Citrate. Citrate + CoA <=> Acetyl-CoA + H2O + Oxaloacetate (R00351, EC 2.3.3.1, 2.3.3.5). Catalysed by citrate synthase: ABTJ_00751; 2-methylcitrate synthase: ABTJ_03735.
  Isocitrate <=> Oxalosuccinate. Isocitrate + NADP+ <=> Oxalosuccinate + NADPH + H+ (R01899, EC 1.1.1.42). Catalysed by isocitrate dehydrogenase: ABTJ_01028, ABTJ_01030.
  Oxalosuccinate <=> 2-Oxoglutarate. Oxalosuccinate <=> 2-Oxoglutarate + CO2 (R00268, EC 1.1.1.42). Catalysed by isocitrate dehydrogenase: ABTJ_01028, ABTJ_01030.
  2-Oxoglutarate <=> L-Glutamate. L-Glutamate + NADP+ + H2O <=> 2-Oxoglutarate + Ammonia + NADPH + H+ (R00248, EC 1.4.1.13, 1.4.1.3, 1.4.1.4). Catalysed by glutamate dehydrogenase (NAD(P)+): ABTJ_00357; glutamate dehydrogenase (NADP+): ABTJ_02785; glutamate synthase (NADPH) large chain: ABTJ_00306; glutamate synthase (NADPH) small chain: ABTJ_00307.
  5-Oxopentanoate <=> Glutarate. 5-Oxopentanoate + NAD+ + H2O <=> Glutarate + NADH + H+ (R02401, EC 1.2.1.20). Catalysed by succinate-semialdehyde dehydrogenase / glutarate-semialdehyde dehydrogenase: ABTJ_00207, ABTJ_02341, ABTJ_02958.
  Glutarate <=> Glutaryl-CoA. Glutarate + Succinyl-CoA <=> Glutaryl-CoA + Succinate (R13035, EC 2.8.3.-). Catalysed by glutaryl-CoA transferase: ABTJ_02326, ABTJ_03109.
  Glutaryl-CoA <=> Crotonoyl-CoA. Glutaryl-CoA + Electron-transferring flavoprotein <=> Crotonoyl-CoA + Reduced electron-transferring flavoprotein + CO2 (R02488, EC 1.3.8.6). Catalysed by glutaryl-CoA dehydrogenase: ABTJ_03111.
  L-Lysine <=> D-Lysine (R00460, EC 5.1.1.10). Catalysed by amino-acid racemase: ABTJ_01319.
  Glycine <=> L-Serine. 5,10-Methylenetetrahydrofolate + Glycine + H2O <=> Tetrahydrofolate + L-Serine (R00945, EC 2.1.2.1). Catalysed by glycine hydroxymethyltransferase: ABTJ_01211.
  Hydroxypyruvate <=> D-Glycerate. D-Glycerate + NAD+ <=> Hydroxypyruvate + NADH + H+ (R01388, EC 1.1.1.81). Catalysed by glyoxylate/hydroxypyruvate/2-ketogluconate reductase: ABTJ_01269.
  D-Glycerate <=> 2-Phospho-D-glycerate. D-Glycerate + ATP <=> 2-Phospho-D-glycerate + ADP (R08572, EC 2.7.1.165). Catalysed by glycerate 2-kinase: ABTJ_00829.
  2-Phospho-D-glycerate <=> Phosphoenolpyruvate. 2-Phospho-D-glycerate <=> Phosphoenolpyruvate + H2O (R00658, EC 4.2.1.11). Catalysed by enolase 1/2/3: ABTJ_01702.
  trans-Cinnamate <=> cis-3-(3-Carboxyethenyl)-3,5-cyclohexadiene-1,2-diol. trans-Cinnamate + Oxygen + NADH + H+ <=> cis-3-(3-Carboxyethenyl)-3,5-cyclohexadiene-1,2-diol + NAD+ (R06783, EC 1.14.12.19). Catalysed by 3-phenylpropionate/trans-cinnamate dioxygenase ferredoxin reductase component: ABTJ_02860.
  Acetate <=> Acetyl-CoA. ATP + Acetate + CoA <=> AMP + Diphosphate + Acetyl-CoA (R00235, EC 6.2.1.1). Catalysed by acetyl-CoA synthetase: ABTJ_00176, ABTJ_01396, ABTJ_03706.
  10-Formyltetrahydrofolate <=> 5,10-Methenyltetrahydrofolate. 5,10-Methenyltetrahydrofolate + H2O <=> 10-Formyltetrahydrofolate + H+ (R01655, EC 3.5.4.9). Catalysed by methylenetetrahydrofolate dehydrogenase (NADP+) / methenyltetrahydrofolate cyclohydrolase: ABTJ_00794.
  5,10-Methenyltetrahydrofolate <=> 5,10-Methylenetetrahydrofolate. 5,10-Methylenetetrahydrofolate + NADP+ <=> 5,10-Methenyltetrahydrofolate + NADPH (R01220, EC 1.5.1.5). Catalysed by methylenetetrahydrofolate dehydrogenase (NADP+) / methenyltetrahydrofolate cyclohydrolase: ABTJ_00794.
  5,10-Methylenetetrahydrofolate <=> 5-Methyltetrahydrofolate. 5-Methyltetrahydrofolate + NAD+ <=> 5,10-Methylenetetrahydrofolate + NADH + H+ (R07168, EC 1.5.1.54). Catalysed by methylenetetrahydrofolate reductase (NADH): ABTJ_01180, ABTJ_01840.
  (2R)-3-Sulfolactate <=> 3-Sulfopyruvate. (2R)-3-Sulfolactate + NAD+ <=> 3-Sulfopyruvate + NADH + H+ (R07136, EC 1.1.1.37). Catalysed by malate dehydrogenase: ABTJ_00472.
  5-Carboxymethyl-2-hydroxymuconate <=> 5-Carboxy-2-oxohept-3-enedioate (R04379, EC 5.3.3.10). Catalysed by 5-carboxymethyl-2-hydroxymuconate isomerase: ABTJ_01447.
  3-Oxopropanoate <=> Acetyl-CoA. 3-Oxopropanoate + CoA + NAD+ <=> Acetyl-CoA + CO2 + NADH + H+ (R00705, EC 1.2.1.18, 1.2.1.27). Catalysed by malonate-semialdehyde dehydrogenase (acetylating) / methylmalonate-semialdehyde dehydrogenase: ABTJ_01098, ABTJ_01284, ABTJ_03708.
  3-Oxopropanoate <=> Acetyl-CoA. 3-Oxopropanoate + CoA + NADP+ <=> Acetyl-CoA + CO2 + NADPH + H+ (R00706, EC 1.2.1.18). Catalysed by malonate-semialdehyde dehydrogenase (acetylating) / methylmalonate-semialdehyde dehydrogenase: ABTJ_01098, ABTJ_01284, ABTJ_03708.
  (S)-Malate <=> Pyruvate + CO2. (S)-Malate + NADP+ <=> Pyruvate + CO2 + NADPH + H+ (R00216, EC 1.1.1.40). Catalysed by malate dehydrogenase (oxaloacetate-decarboxylating)(NADP+): ABTJ_01177.
  Acetaldehyde <=> Acetate. Acetaldehyde + NAD+ + H2O <=> Acetate + NADH + H+ (R00710, EC 1.2.1.3). Catalysed by aldehyde dehydrogenase (NAD+): ABTJ_01104.
  Acetaldehyde <=> Acetate. Acetaldehyde + NADP+ + H2O <=> Acetate + NADPH + H+ (R00711, EC 1.2.1.-). Catalysed by aldehyde dehydrogenase: ABTJ_01442.
  Glycolate <=> Glyoxylate. Glycolate + NADP+ <=> Glyoxylate + NADPH + H+ (R00465, EC 1.1.1.79). Catalysed by glyoxylate/hydroxypyruvate/2-ketogluconate reductase: ABTJ_01269.
  Succinate <=> Succinyl-CoA. Succinyl-CoA + Acetate <=> Acetyl-CoA + Succinate (R10343, EC 2.8.3.18). Catalysed by succinyl-CoA:acetate CoA-transferase: ABTJ_00260.
  Fumarate + Acetoacetate <=> 4-Fumarylacetoacetate. Acetoacetate + Fumarate <=> 4-Fumarylacetoacetate + H2O (R01364, EC 3.7.1.2). Catalysed by fumarylacetoacetase: ABTJ_00070.
  (S)-Malate <=> Glyoxylate. (S)-Malate + CoA <=> Acetyl-CoA + H2O + Glyoxylate (R00472, EC 2.3.3.9). Catalysed by malate synthase: ABTJ_02080.
  Phosphonoacetaldehyde <=> Acetaldehyde. Phosphonoacetaldehyde + H2O <=> Acetaldehyde + Orthophosphate (R00747, EC 3.11.1.1). Catalysed by phosphonoacetaldehyde hydrolase: ABTJ_02329.
  Pyruvate <=> Acetyl-CoA. Pyruvate + CoA + NAD+ <=> Acetyl-CoA + CO2 + NADH + H+ (R00209, EC 1.2.1.104). Catalysed by pyruvate dehydrogenase E1 component: ABTJ_00153; dihydrolipoyl dehydrogenase: ABTJ_00519, ABTJ_00758, ABTJ_01970; pyruvate dehydrogenase E2 component (dihydrolipoyllysine-residue acetyltransferase): ABTJ_00154, ABTJ_01971.
  Succinate semialdehyde <=> Succinate. Succinate semialdehyde + NAD+ + H2O <=> Succinate + NADH + H+ (R00713, EC 1.2.1.16). Catalysed by succinate-semialdehyde dehydrogenase / glutarate-semialdehyde dehydrogenase: ABTJ_00207, ABTJ_02341, ABTJ_02958.
  Succinate semialdehyde <=> Succinate. Succinate semialdehyde + NADP+ + H2O <=> Succinate + NADPH + H+ (R00714, EC 1.2.1.16, 1.2.1.79). Catalysed by succinate-semialdehyde dehydrogenase / glutarate-semialdehyde dehydrogenase: ABTJ_00207, ABTJ_02341, ABTJ_02958.
  (S)-3-Hydroxybutanoyl-CoA <=> Acetoacetyl-CoA. (S)-3-Hydroxybutanoyl-CoA + NADP+ <=> Acetoacetyl-CoA + NADPH + H+ (R01976, EC 1.1.1.157). Catalysed by 3-hydroxybutyryl-CoA dehydrogenase: ABTJ_02319, ABTJ_02364.
  4-Methylcatechol <=> 3-Methyl-cis,cis-hexadienedioate. 4-Methylcatechol + Oxygen <=> 3-Methyl-cis,cis-hexadienedioate (R05299, EC 1.13.11.1). Catalysed by catechol 1,2-dioxygenase: ABTJ_01750.
  3-Methyl-cis,cis-hexadienedioate <=> 3-Methylmuconolactone (R09229, EC 5.5.1.1). Catalysed by muconate cycloisomerase: ABTJ_01752.
  Oxaloacetate <=> Phosphoenolpyruvate. GTP + Oxaloacetate <=> GDP + Phosphoenolpyruvate + CO2 (R00431, EC 4.1.1.32). Catalysed by phosphoenolpyruvate carboxykinase (GTP): ABTJ_00800.
  Oxaloacetate <=> Phosphoenolpyruvate. ITP + Oxaloacetate <=> IDP + Phosphoenolpyruvate + CO2 (R00726, EC 4.1.1.32). Catalysed by phosphoenolpyruvate carboxykinase (GTP): ABTJ_00800.
  Adipyl-CoA <=> 5-Carboxy-2-pentenoyl-CoA. Adipyl-CoA + FAD <=> 5-Carboxy-2-pentenoyl-CoA + FADH2 (R06943, EC 1.3.99.-). Catalysed by acyl-CoA dehydrogenase: ABTJ_02316, ABTJ_02327.
  L-Glutamate <=> L-Glutamine. 2 L-Glutamate + NADP+ <=> L-Glutamine + 2-Oxoglutarate + NADPH + H+ (R00114, EC 1.4.1.13). Catalysed by glutamate synthase (NADPH) large chain: ABTJ_00306; glutamate synthase (NADPH) small chain: ABTJ_00307.
  L-Glutamate <=> 2-Oxoglutarate. L-Glutamate + NAD+ + H2O <=> 2-Oxoglutarate + Ammonia + NADH + H+ (R00243, EC 1.4.1.3). Catalysed by glutamate dehydrogenase (NAD(P)+): ABTJ_00357.
  2-Oxoglutarate <=> Succinyl-CoA. 2-Oxoglutarate + CoA + NAD+ <=> Succinyl-CoA + CO2 + NADH + H+ (R08549, EC 1.2.1.105). Catalysed by 2-oxoglutarate dehydrogenase E1 component: ABTJ_00756; dihydrolipoyl dehydrogenase: ABTJ_00519, ABTJ_00758, ABTJ_01970; 2-oxoglutarate dehydrogenase E2 component (dihydrolipoamide succinyltransferase): ABTJ_00757.
  4-Aminobutanoate <=> Succinate semialdehyde. 4-Aminobutanoate + 2-Oxoglutarate <=> Succinate semialdehyde + L-Glutamate (R01648, EC 2.6.1.19). Catalysed by 4-aminobutyrate aminotransferase: ABTJ_00206.
